One subsystem of 2702.452 (emmamglass/bacterialvaginosis_interactions), a genome-scale metabolic model of Gardnerella vaginalis: 8 reactions and 10 genes.
The model file names no subsystems; reactions are grouped by the subsystem or pathway that their identifiers have in BiGG, VMH, KEGG or MetaCyc, so a group may be only a fragment of its pathway.
Gene identifiers with a prefix, such as ckp:ckrop_1905, appear to be sequence matches in KEGG and can belong to other species.

- L-Glutamate1-semialdehyde ⇌ 5-Aminolevulinate in the cytosol. (S)-4-Amino-5-oxopentanoate 4,5-aminomutase (EC 5.4.3.8), encoded by ckp:ckrop_1905.
- Co2+ + Sirohydrochlorin ⇌ Cobalt-precorrin 2 + 2 H+ in the cytosol. Anaerobic Cobalt Chelatase (EC 4.99.1.3), encoded by kal:KALB_1452.
- Cobalt-precorrin 5B + S-Adenosyl-L-methionine ⇌ Cobalt-precorrin 6 + S-Adenosyl-homocysteine + H+ in the cytosol. S-Adenosyl-L-Methionine:Cobalt-Precorrin-5B (C1)-Methyltransferase (EC 2.1.1.195), encoded by fpra:CG447_11805 or pth:PTH_0951.
- Dimethylbenzimidazole + Nicotinate ribonucleotide ⇌ H+ + Niacin + alpha-Ribazole 5'-phosphate in the cytosol. CobT (EC 2.4.2.21), encoded by bpsa:BBU_1201.
- H2O + alpha-Ribazole 5'-phosphate → alpha-Ribazole + Phosphate in the cytosol. alpha-ribazole 5-phosphate phosphatase (EC 3.1.3.73), encoded by cjk:jk0669.
- Adenosyl cobyrinate diamide + 4 H2O + 4 ATP + 4 L-Glutamine ⇌ Adenosylcobyric acid + 4 ADP + 4 Phosphate + 4 L-Glutamate + 4 H+ in the cytosol. adenosylcobyric acid synthase (glutamine-hydrolysing) (EC 6.3.5.10), encoded by fpra:CG447_11875.
- CoproporphyrinogenIII + 2 S-Adenosyl-L-methionine ⇌ ProtoporphyrinogenIX + 2 5'-Deoxyadenosine + 2 CO2 + 2 L-Methionine in the cytosol. Coproporphyrinogen-Iii:S-Adenosyl-L-Methionine Oxidoreductase(Decarboxylating) (EC 1.3.98.3, 1.3.99.22), encoded by dfo:Dform_00671.
- Mg + Protoporphyrin + H2O + ATP ⇌ Mg-protoporphyrin IX + ADP + Phosphate + 3 H+ in the cytosol. Magnesium-protoporphyrin IX chelatase (EC 6.6.1.1), encoded by mka:MK0192 or ssan:NX02_18490.

Subsystem: Porphyrin and chlorophyll metabolism